# Biosynthesis of secondary metabolites - Thalassomonas actiniarum (part 3 of 3)
KEGG pathway tact01110
Organism: Thalassomonas actiniarum (Prokaryotes > Bacteria > other Gammaproteobacteria > Thalassomonas)
Derived from the reference map by orthology, which does not show that the pathway is active here.

[Further reactions]
* Phosphatidylcholine <=> (9Z,12Z,15Z)-Octadecatrienoic acid. Phosphatidylcholine + H2O <=> 1-Acyl-sn-glycero-3-phosphocholine + (9Z,12Z,15Z)-Octadecatrienoic acid (R07859, EC 3.1.1.4). Catalysed by phospholipase A1/A2: SG35_015045, SG35_021070.
* Phosphatidylcholine <=> (9Z,12Z,15Z)-Octadecatrienoic acid. Phosphatidylcholine + H2O <=> 2-Acyl-sn-glycero-3-phosphocholine + (9Z,12Z,15Z)-Octadecatrienoic acid (R07860, EC 3.1.1.32). Catalysed by phospholipase A1/A2: SG35_015045, SG35_021070.
* ADP <=> ATP. ATP + NDP <=> ADP + Nucleoside triphosphate (R00331, EC 2.7.4.6). Catalysed by nucleoside-diphosphate kinase: ndk (SG35_004350).
* L-Glutamate 5-semialdehyde <=> L-Glutamyl 5-phosphate. L-Glutamate 5-semialdehyde + Orthophosphate + NADP+ <=> L-Glutamyl 5-phosphate + NADPH + H+ (R03313, EC 1.2.1.41). Catalysed by glutamate-5-semialdehyde dehydrogenase: SG35_027835.
* N-Acetyl-L-glutamate 5-semialdehyde <=> N-Acetyl-L-glutamate 5-phosphate. N-Acetyl-L-glutamate 5-semialdehyde + Orthophosphate + NADP+ <=> N-Acetyl-L-glutamate 5-phosphate + NADPH + H+ (R03443, EC 1.2.1.38). Catalysed by N-acetyl-gamma-glutamyl-phosphate reductase: argC (SG35_003240).
* S-Adenosylmethioninamine + Putrescine <=> Spermidine. S-Adenosylmethioninamine + Putrescine <=> 5'-Methylthioadenosine + Spermidine (R01920, EC 2.5.1.16). Catalysed by spermidine synthase: SG35_006175, SG35_026120.
* sn-Glycerol 3-phosphate <=> Glycerone phosphate. sn-Glycerol 3-phosphate + NAD+ <=> Glycerone phosphate + NADH + H+ (R00842, EC 1.1.1.94). Catalysed by glycerol-3-phosphate dehydrogenase (NAD(P)+): gpsA (SG35_002115).
* sn-Glycerol 3-phosphate <=> Glycerone phosphate. sn-Glycerol 3-phosphate + NADP+ <=> Glycerone phosphate + NADPH + H+ (R00844, EC 1.1.1.94). Catalysed by glycerol-3-phosphate dehydrogenase (NAD(P)+): gpsA.
* sn-Glycerol 3-phosphate <=> Glycerone phosphate. sn-Glycerol 3-phosphate + FAD <=> Glycerone phosphate + FADH2 (R00848, EC 1.1.5.3). Catalysed by glycerol-3-phosphate dehydrogenase: glpD (SG35_025600), SG35_031030.
* sn-Glycerol 3-phosphate <=> 1-Acyl-sn-glycerol 3-phosphate. sn-Glycerol 3-phosphate + Acyl-CoA <=> 1-Acyl-sn-glycerol 3-phosphate + CoA (R00851, EC 2.3.1.15). Catalysed by glycerol-3-phosphate O-acyltransferase: plsB (SG35_027515).
* sn-Glycerol 3-phosphate <=> 1-Acyl-sn-glycerol 3-phosphate. Acyl phosphate + sn-Glycerol 3-phosphate <=> 1-Acyl-sn-glycerol 3-phosphate + Orthophosphate (R12241, EC 2.3.1.275). Catalysed by acyl phosphate:glycerol-3-phosphate acyltransferase: plsY (SG35_004105).
* D-Ribulose 5-phosphate <=> D-Xylulose 5-phosphate (R01529, EC 5.1.3.1). Catalysed by ribulose-phosphate 3-epimerase: rpe (SG35_003325).
* 2-Polyprenyl-6-methoxyphenol <=> 2-Polyprenyl-6-methoxy-1,4-benzoquinone. 2-Polyprenyl-6-methoxyphenol + Oxygen <=> 2-Polyprenyl-6-methoxy-1,4-benzoquinone + H2O (R08773, EC 1.14.13.-). Catalysed by 2-octaprenyl-6-methoxyphenol hydroxylase: ubiH.
* 2-Polyprenyl-6-methoxy-1,4-benzoquinone <=> 2-Polyprenyl-3-methyl-6-methoxy-1,4-benzoquinone. 2-Polyprenyl-6-methoxy-1,4-benzoquinone + S-Adenosyl-L-methionine <=> 2-Polyprenyl-3-methyl-6-methoxy-1,4-benzoquinone + S-Adenosyl-L-homocysteine (R08774). Catalysed by demethylmenaquinone methyltransferase / 2-methoxy-6-polyprenyl-1,4-benzoquinol methylase: ubiE.
* 2-Polyprenyl-3-methyl-6-methoxy-1,4-benzoquinone <=> 2-Polyprenyl-3-methyl-5-hydroxy-6-methoxy-1,4-benzoquinone. 2-Polyprenyl-3-methyl-6-methoxy-1,4-benzoquinone + Reduced acceptor + Oxygen <=> 2-Polyprenyl-3-methyl-5-hydroxy-6-methoxy-1,4-benzoquinone + Acceptor + H2O (R08775, EC 1.14.13.-). Catalysed by 3-demethoxyubiquinol 3-hydroxylase: SG35_020860; 3-demethoxyubiquinol 3-hydroxylase: SG35_019280.
* D-Fructose 6-phosphate <=> D-Fructose 1,6-bisphosphate. ATP + D-Fructose 6-phosphate <=> ADP + D-Fructose 1,6-bisphosphate (R00756, EC 2.7.1.11). Catalysed by 6-phosphofructokinase 1: SG35_016135.
* D-Fructose 1,6-bisphosphate <=> Glycerone phosphate + D-Glyceraldehyde 3-phosphate (R01068, EC 4.1.2.13). Catalysed by fructose-bisphosphate aldolase, class I: SG35_007300; fructose-bisphosphate aldolase, class II: SG35_007295.
* D-Glyceraldehyde 3-phosphate <=> Glycerone phosphate (R01015, EC 5.3.1.1). Catalysed by triosephosphate isomerase (TIM): SG35_011690.
* D-Glyceraldehyde 3-phosphate <=> 3-Phospho-D-glyceroyl phosphate. D-Glyceraldehyde 3-phosphate + Orthophosphate + NAD+ <=> 3-Phospho-D-glyceroyl phosphate + NADH + H+ (R01061, EC 1.2.1.12). Catalysed by glyceraldehyde 3-phosphate dehydrogenase (phosphorylating): SG35_016070, gap (SG35_016085).
* D-Glyceraldehyde 3-phosphate + D-Fructose 6-phosphate <=> D-Erythrose 4-phosphate + D-Xylulose 5-phosphate. D-Fructose 6-phosphate + D-Glyceraldehyde 3-phosphate <=> D-Erythrose 4-phosphate + D-Xylulose 5-phosphate (R01067, EC 2.2.1.1). Catalysed by transketolase: tkt (SG35_007315).
* D-Glyceraldehyde 3-phosphate + Sedoheptulose 7-phosphate <=> D-Xylulose 5-phosphate + D-Ribose 5-phosphate. Sedoheptulose 7-phosphate + D-Glyceraldehyde 3-phosphate <=> D-Ribose 5-phosphate + D-Xylulose 5-phosphate (R01641, EC 2.2.1.1). Catalysed by transketolase: tkt.
* D-Ribose 5-phosphate <=> 5-Phospho-alpha-D-ribose 1-diphosphate. ATP + D-Ribose 5-phosphate <=> AMP + 5-Phospho-alpha-D-ribose 1-diphosphate (R01049, EC 2.7.6.1). Catalysed by ribose-phosphate pyrophosphokinase: SG35_020485, SG35_020790.
* D-Ribose 5-phosphate <=> D-Ribulose 5-phosphate (R01056, EC 5.3.1.6). Catalysed by ribose 5-phosphate isomerase A: rpiA (SG35_007900).
* D-Glyceraldehyde 3-phosphate + Sedoheptulose 7-phosphate <=> D-Erythrose 4-phosphate + D-Fructose 6-phosphate. Sedoheptulose 7-phosphate + D-Glyceraldehyde 3-phosphate <=> D-Erythrose 4-phosphate + D-Fructose 6-phosphate (R08575, EC 2.2.1.2). Catalysed by transaldolase: tal (SG35_004920).
* D-Fructose 6-phosphate <=> D-Fructose 1,6-bisphosphate. D-Fructose 1,6-bisphosphate + H2O <=> D-Fructose 6-phosphate + Orthophosphate (R00762, EC 3.1.3.11). Catalysed by fructose-1,6-bisphosphatase I: SG35_024035.
* 2-Oxoadipate <=> Glutaryl-CoA. 2-Oxoadipate + CoA + NAD+ <=> Glutaryl-CoA + CO2 + NADH + H+ (R01933, EC 1.2.1.-). Catalysed by dihydrolipoyl dehydrogenase: SG35_008515, lpdA; 2-oxoglutarate dehydrogenase E2 component (dihydrolipoamide succinyltransferase): odhB.
* Glutaryl-CoA <=> Crotonoyl-CoA. Glutaryl-CoA + Electron-transferring flavoprotein <=> Crotonoyl-CoA + Reduced electron-transferring flavoprotein + CO2 (R02488, EC 1.3.8.6). Catalysed by glutaryl-CoA dehydrogenase: SG35_025035.
* Indole <=> L-Tryptophan. L-Serine + Indole <=> L-Tryptophan + H2O (R00674, EC 4.2.1.20). Catalysed by tryptophan synthase alpha chain: trpA; tryptophan synthase beta chain: trpB.
* S-Adenosyl-L-methionine <=> S-Adenosylmethioninamine. S-Adenosyl-L-methionine + H+ <=> S-Adenosylmethioninamine + CO2 (R00178, EC 4.1.1.50). Catalysed by S-adenosylmethionine decarboxylase: SG35_017440.
* L-Arginine <=> Agmatine. L-Arginine <=> Agmatine + CO2 (R00566, EC 4.1.1.19). Catalysed by arginine decarboxylase: speA (SG35_028725).
* Agmatine <=> Putrescine. Agmatine + H2O <=> Putrescine + Urea (R01157, EC 3.5.3.11). Catalysed by agmatinase: SG35_009990, speB (SG35_025500), speB (SG35_028730).
* Prephenate <=> 3-(4-Hydroxyphenyl)pyruvate. Prephenate + NAD+ <=> 3-(4-Hydroxyphenyl)pyruvate + CO2 + NADH + H+ (R01728, EC 1.3.1.12). Catalysed by chorismate mutase / prephenate dehydrogenase: tyrA.
* Isocitrate <=> 2-Oxoglutarate. Isocitrate + NAD+ <=> 2-Oxoglutarate + CO2 + NADH + H+ (R00709, EC 1.1.1.41). Catalysed by isocitrate dehydrogenase (NAD+): SG35_020715.
* Isocitrate <=> Oxalosuccinate. Isocitrate + NADP+ <=> Oxalosuccinate + NADPH + H+ (R01899, EC 1.1.1.42). Catalysed by isocitrate dehydrogenase: icd (SG35_014900), SG35_014905.
* Oxalosuccinate <=> 2-Oxoglutarate. Oxalosuccinate <=> 2-Oxoglutarate + CO2 (R00268, EC 1.1.1.42). Catalysed by isocitrate dehydrogenase: icd, SG35_014905.
* (S)-Malate <=> Fumarate. (S)-Malate <=> Fumarate + H2O (R01082, EC 4.2.1.2). Catalysed by fumarate hydratase, class I: SG35_018530; fumarate hydratase, class II: fumC (SG35_018355).
* D-Glucose 1-phosphate <=> alpha-D-Glucose 6-phosphate (R00959, EC 5.4.2.2). Catalysed by phosphoglucomutase: SG35_010145.
* alpha-D-Glucose 6-phosphate <=> beta-D-Glucose 6-phosphate (R02739, EC 5.1.3.15, 5.3.1.9). Catalysed by glucose-6-phosphate 1-epimerase: SG35_006925; glucose-6-phosphate isomerase: pgi (SG35_007925), pgi (SG35_018970), pgi (SG35_023980), pgi (SG35_025575), pgi (SG35_026070).
* beta-D-Glucose 6-phosphate <=> D-Glucono-1,5-lactone 6-phosphate. beta-D-Glucose 6-phosphate + NADP+ <=> D-Glucono-1,5-lactone 6-phosphate + NADPH + H+ (R02736, EC 1.1.1.363, 1.1.1.49). Catalysed by glucose-6-phosphate 1-dehydrogenase: zwf (SG35_016115).
* D-Glucono-1,5-lactone 6-phosphate <=> 6-Phospho-D-gluconate. D-Glucono-1,5-lactone 6-phosphate + H2O <=> 6-Phospho-D-gluconate (R02035, EC 3.1.1.31). Catalysed by 6-phosphogluconolactonase: pgl (SG35_016110).
* 6-Phospho-D-gluconate <=> D-Ribulose 5-phosphate. 6-Phospho-D-gluconate + NADP+ <=> D-Ribulose 5-phosphate + CO2 + NADPH + H+ (R01528, EC 1.1.1.44). Catalysed by 6-phosphogluconate dehydrogenase: gndA (SG35_016080).
* 6-Phospho-D-gluconate <=> D-Ribulose 5-phosphate. 6-Phospho-D-gluconate + NAD+ <=> D-Ribulose 5-phosphate + CO2 + NADH + H+ (R10221, EC 1.1.1.343). Catalysed by 6-phosphogluconate dehydrogenase: gndA.
* beta-D-Glucose 6-phosphate <=> D-Glucono-1,5-lactone 6-phosphate. beta-D-Glucose 6-phosphate + NAD+ <=> D-Glucono-1,5-lactone 6-phosphate + NADH + H+ (R10907, EC 1.1.1.363). Catalysed by glucose-6-phosphate 1-dehydrogenase: zwf.
* alpha-D-Glucose 6-phosphate <=> beta-D-Fructose 6-phosphate (R02740, EC 5.3.1.9). Catalysed by glucose-6-phosphate isomerase: pgi.
* alpha-D-Glucose 6-phosphate <=> D-Fructose 6-phosphate (R13199, EC 5.3.1.9). Catalysed by glucose-6-phosphate isomerase: pgi.
* D-Glucose 1-phosphate <=> D-Glucose 6-phosphate (R08639, EC 5.4.2.2). Catalysed by phosphoglucomutase: SG35_010145.
* D-Glucose 6-phosphate <=> D-Glucose. ATP + D-Glucose <=> ADP + D-Glucose 6-phosphate (R00299, EC 2.7.1.2). Catalysed by glucokinase: SG35_016100.
* D-Glucose 6-phosphate <=> D-Fructose 6-phosphate (R00771, EC 5.3.1.9). Catalysed by glucose-6-phosphate isomerase: pgi.
* 1D-myo-Inositol 3-phosphate <=> myo-Inositol. 1D-myo-Inositol 3-phosphate + H2O <=> myo-Inositol + Orthophosphate (R01187, EC 3.1.3.25). Catalysed by myo-inositol-1(or 4)-monophosphatase: suhB (SG35_006495).
* Starch <=> D-Glucose 1-phosphate. Starch + Orthophosphate <=> Amylose + D-Glucose 1-phosphate (R02111, EC 2.4.1.1). Catalysed by pullulanase: pulA (SG35_025445).
* Starch <=> Maltose + Dextrin. Starch <=> Dextrin + Maltose (R02112, EC 3.2.1.1). Catalysed by alpha-amylase: SG35_010715.
* Maltodextrin <=> Maltose. Maltodextrin + H2O <=> Maltose (R11262, EC 3.2.1.1). Catalysed by alpha-amylase: SG35_010715.
* alpha,alpha-Trehalose <=> D-Glucose. alpha,alpha-Trehalose + Orthophosphate <=> D-Glucose + beta-D-Glucose 1-phosphate (R02727, EC 2.4.1.64). Catalysed by alpha,alpha-trehalose phosphorylase: SG35_000905.
* L-Homoserine <=> O-Succinyl-L-homoserine. Succinyl-CoA + L-Homoserine <=> CoA + O-Succinyl-L-homoserine (R01777, EC 2.3.1.46). Catalysed by homoserine O-succinyltransferase/O-acetyltransferase: metA (SG35_005235).
* O-Succinyl-L-homoserine <=> Succinate + L-Cystathionine. O-Succinyl-L-homoserine + L-Cysteine <=> L-Cystathionine + Succinate (R03260, EC 2.5.1.48). Catalysed by cystathionine gamma-synthase: metB (SG35_003215).
* Succinate <=> Succinyl-CoA. ATP + Succinate + CoA <=> ADP + Orthophosphate + Succinyl-CoA (R00405, EC 6.2.1.5). Catalysed by succinyl-CoA synthetase alpha subunit: sucD (SG35_019970); succinyl-CoA synthetase beta subunit: sucC (SG35_019975).
* Succinate <=> Fumarate. Quinone + Succinate <=> Hydroquinone + Fumarate (R02164, EC 1.3.5.1). Catalysed by succinate dehydrogenase flavoprotein subunit: sdhA (SG35_019995); succinate dehydrogenase iron-sulfur subunit: SG35_019990; succinate dehydrogenase cytochrome b subunit: sdhC (SG35_020005); succinate dehydrogenase membrane anchor subunit: sdhD (SG35_020000).
* L-Threonine <=> Glycine. L-Threonine <=> Glycine + Acetaldehyde (R00751, EC 4.1.2.48). Catalysed by threonine aldolase: ltaE (SG35_022520).
* L-Threonine <=> 2-Oxobutanoate. L-Threonine <=> 2-Oxobutanoate + Ammonia (R00996, EC 4.3.1.19). Catalysed by threonine dehydratase: SG35_017780, ilvA.
* beta-Citronellol <=> (R)-(+)-Citronellal. beta-Citronellol + NAD+ <=> (R)-(+)-Citronellal + NADH + H+ (R10125, EC 1.1.1.-). Catalysed by citronellol/citronellal dehydrogenase: SG35_017180; citronellol/citronellal dehydrogenase: SG35_017205.
* Penicillin <=> 6-Aminopenicillanate. Penicillin + H2O <=> Carboxylate + 6-Aminopenicillanate (R02170, EC 3.5.1.11). Catalysed by penicillin G amidase: SG35_006860, SG35_030605, SG35_031900.
* Fe-coproporphyrin III <=> Coproporphyrin III. Fe-coproporphyrin III + 2 H+ <=> Coproporphyrin III + Fe2+ (R11329, EC 4.99.1.9). Catalysed by protoporphyrin/coproporphyrin ferrochelatase: SG35_025985.
* Aminofructose 6-phosphate <=> Iminoerythrose 4-phosphate. Aminofructose 6-phosphate + D-Ribose 5-phosphate <=> Iminoerythrose 4-phosphate + Sedoheptulose 7-phosphate (R06590, EC 2.2.1.1). Catalysed by transketolase: tkt.
* AMP <=> ADP. ATP + AMP <=> 2 ADP (R00127, EC 2.7.4.3). Catalysed by adenylate kinase: adk (SG35_009840).
* IMP <=> 1-(5'-Phosphoribosyl)-5-formamido-4-imidazolecarboxamide. IMP + H2O <=> 1-(5'-Phosphoribosyl)-5-formamido-4-imidazolecarboxamide (R01127, EC 3.5.4.10). Catalysed by phosphoribosylaminoimidazolecarboxamide formyltransferase / IMP cyclohydrolase: purH (SG35_003410).
* IMP <=> Xanthosine 5'-phosphate. IMP + NAD+ + H2O <=> Xanthosine 5'-phosphate + NADH + H+ (R01130, EC 1.1.1.205). Catalysed by IMP dehydrogenase: guaB (SG35_023265).
* Xanthosine 5'-phosphate <=> Xanthosine. Xanthosine 5'-phosphate + H2O <=> Xanthosine + Orthophosphate (R02719, EC 3.1.3.5). Catalysed by 5'/3'-nucleotidase: surE (SG35_005175); 5'-nucleotidase / UDP-sugar diphosphatase: SG35_014125.
* Xanthosine <=> Xanthine. Xanthosine + Orthophosphate <=> Xanthine + alpha-D-Ribose 1-phosphate (R02297, EC 2.4.2.1). Catalysed by purine-nucleoside phosphorylase: deoD (SG35_012315).
* L-Asparagine <=> L-Aspartate. L-Asparagine + H2O <=> L-Aspartate + Ammonia (R00485, EC 3.5.1.1). Catalysed by L-asparaginase: ansA (SG35_013610).
* Sulfate <=> Adenylyl sulfate. ATP + Sulfate <=> Diphosphate + Adenylyl sulfate (R00529, EC 2.7.7.4). Catalysed by sulfate adenylyltransferase subunit 1: cysN (SG35_007935); sulfate adenylyltransferase subunit 2: cysD (SG35_007930).
* L-Asparagine <=> L-Aspartate. ATP + L-Aspartate + L-Glutamine + H2O <=> AMP + Diphosphate + L-Asparagine + L-Glutamate (R00578, EC 6.3.5.4). Catalysed by asparagine synthase (glutamine-hydrolysing): asnB (SG35_016660), asnB (SG35_025190).
* N-Acetylornithine <=> L-Ornithine. N-Acetylornithine + H2O <=> Acetate + L-Ornithine (R00669, EC 3.5.1.16). Catalysed by acetylornithine deacetylase: argE (SG35_003235).
* Ethanol <=> Acetaldehyde. Ethanol + NAD+ <=> Acetaldehyde + NADH + H+ (R00754, EC 1.1.1.1). Catalysed by alcohol dehydrogenase: SG35_028985; S-(hydroxymethyl)glutathione dehydrogenase / alcohol dehydrogenase: SG35_002185.
* 5-Phosphoribosylamine <=> 5-Phospho-alpha-D-ribose 1-diphosphate. 5-Phosphoribosylamine + Diphosphate + L-Glutamate <=> L-Glutamine + 5-Phospho-alpha-D-ribose 1-diphosphate + H2O (R01072, EC 2.4.2.14). Catalysed by amidophosphoribosyltransferase: purF (SG35_009650).
* L-Leucine <=> 4-Methyl-2-oxopentanoate. L-Leucine + H2O + NAD+ <=> 4-Methyl-2-oxopentanoate + Ammonia + NADH + H+ (R01088, EC 1.4.1.9). Catalysed by leucine dehydrogenase: SG35_014945.
* L-Leucine <=> 4-Methyl-2-oxopentanoate. L-Leucine + 2-Oxoglutarate <=> 4-Methyl-2-oxopentanoate + L-Glutamate (R01090, EC 2.6.1.42). Catalysed by branched-chain amino acid aminotransferase: SG35_027805.
* Butanoyl-CoA <=> Crotonoyl-CoA. Butanoyl-CoA + NAD+ <=> Crotonoyl-CoA + NADH + H+ (R01171, EC 1.3.1.44). Catalysed by enoyl-[acyl-carrier protein] reductase / trans-2-enoyl-CoA reductase (NAD+): SG35_023105.
* Butanoyl-CoA <=> Crotonoyl-CoA. Butanoyl-CoA + FAD <=> FADH2 + Crotonoyl-CoA (R01175, EC 1.3.8.1, 1.3.8.7). Catalysed by butyryl-CoA dehydrogenase: SG35_004145; acyl-CoA dehydrogenase: SG35_017145, SG35_031670.
* beta-D-Glucose <=> beta-D-Glucose 6-phosphate. ATP + beta-D-Glucose <=> ADP + beta-D-Glucose 6-phosphate (R01600, EC 2.7.1.2). Catalysed by glucokinase: SG35_016100.
* Apo-[acyl-carrier protein] <=> Acyl-carrier protein. CoA + Apo-[acyl-carrier protein] <=> Adenosine 3',5'-bisphosphate + Acyl-carrier protein (R01625, EC 2.7.8.7). Catalysed by enterobactin synthetase component D / holo-[acyl-carrier protein] synthase: SG35_011115.
* alpha-D-Glucose <=> alpha-D-Glucose 6-phosphate. ATP + alpha-D-Glucose <=> ADP + alpha-D-Glucose 6-phosphate (R01786, EC 2.7.1.2). Catalysed by glucokinase: SG35_016100.
* (S)-3-Hydroxybutanoyl-CoA <=> Acetoacetyl-CoA. (S)-3-Hydroxybutanoyl-CoA + NAD+ <=> Acetoacetyl-CoA + NADH + H+ (R01975, EC 1.1.1.35). Catalysed by 3-hydroxyacyl-CoA dehydrogenase / enoyl-CoA hydratase / 3-hydroxybutyryl-CoA epimerase: fadJ (SG35_008020), SG35_009110; 3-hydroxyacyl-CoA dehydrogenase / enoyl-CoA hydratase / 3-hydroxybutyryl-CoA epimerase / enoyl-CoA isomerase: fadB (SG35_024055).
* N-Acetylornithine <=> N-Acetyl-L-glutamate 5-semialdehyde. N-Acetylornithine + 2-Oxoglutarate <=> N-Acetyl-L-glutamate 5-semialdehyde + L-Glutamate (R02283, EC 2.6.1.11). Catalysed by acetylornithine/N-succinyldiaminopimelate aminotransferase: SG35_026370.
* Prunasin <=> Mandelonitrile. Prunasin + H2O <=> Mandelonitrile + D-Glucose (R02558, EC 3.2.1.21). Catalysed by beta-glucosidase: SG35_004525; beta-glucosidase: SG35_019645.
* Prunasin <=> Amygdalin. Prunasin + D-Glucose <=> Amygdalin + H2O (R02985, EC 3.2.1.21). Catalysed by beta-glucosidase: SG35_004525; beta-glucosidase: SG35_019645.
* (S)-3-Hydroxybutanoyl-CoA <=> Crotonoyl-CoA. (S)-3-Hydroxybutanoyl-CoA <=> Crotonoyl-CoA + H2O (R03026, EC 4.2.1.17). Catalysed by 3-hydroxyacyl-CoA dehydrogenase / enoyl-CoA hydratase / 3-hydroxybutyryl-CoA epimerase: fadJ, SG35_009110; 3-hydroxyacyl-CoA dehydrogenase / enoyl-CoA hydratase / 3-hydroxybutyryl-CoA epimerase / enoyl-CoA isomerase: fadB.
* (S)-2-Methylbutanoyl-CoA <=> 2-Methylbut-2-enoyl-CoA. (S)-2-Methylbutanoyl-CoA + Acceptor <=> 2-Methylbut-2-enoyl-CoA + Reduced acceptor (R03172, EC 1.3.8.1, 1.3.8.7). Catalysed by butyryl-CoA dehydrogenase: SG35_004145; acyl-CoA dehydrogenase: SG35_017145, SG35_031670.
* Links (S)-2-Methylbutanoyl-CoA and CoA. (S)-2-Methylbutanoyl-CoA + Enzyme N6-(dihydrolipoyl)lysine <=> CoA + [Dihydrolipoyllysine-residue (2-methylpropanoyl)transferase] S-(2-methylbutanoyl)dihydrolipoyllysine (R03174, EC 2.3.1.168). Catalysed by 2-oxoisovalerate dehydrogenase E2 component (dihydrolipoyl transacylase): SG35_010355.
* 5-Phosphoribosylamine <=> 5'-Phosphoribosylglycinamide. ATP + 5-Phosphoribosylamine + Glycine <=> ADP + Orthophosphate + 5'-Phosphoribosylglycinamide (R04144, EC 6.3.4.13). Catalysed by phosphoribosylamine---glycine ligase: purD (SG35_003420).
* 5'-Phosphoribosylglycinamide <=> 5'-Phosphoribosyl-N-formylglycinamide. 10-Formyltetrahydrofolate + 5'-Phosphoribosylglycinamide <=> Tetrahydrofolate + 5'-Phosphoribosyl-N-formylglycinamide (R04325, EC 2.1.2.2). Catalysed by phosphoribosylglycinamide formyltransferase 1: purN (SG35_018335).
* 5'-Phosphoribosyl-N-formylglycinamide <=> 2-(Formamido)-N1-(5'-phosphoribosyl)acetamidine. ATP + 5'-Phosphoribosyl-N-formylglycinamide + L-Glutamine + H2O <=> ADP + Orthophosphate + 2-(Formamido)-N1-(5'-phosphoribosyl)acetamidine + L-Glutamate (R04463, EC 6.3.5.3). Catalysed by phosphoribosylformylglycinamidine synthase: purL (SG35_021925).
* 2-(Formamido)-N1-(5'-phosphoribosyl)acetamidine <=> Aminoimidazole ribotide. ATP + 2-(Formamido)-N1-(5'-phosphoribosyl)acetamidine <=> ADP + Orthophosphate + Aminoimidazole ribotide (R04208, EC 6.3.3.1). Catalysed by phosphoribosylformylglycinamidine cyclo-ligase: purM (SG35_018330).
* 5-Carboxyamino-1-(5-phospho-D-ribosyl)imidazole <=> 1-(5-Phospho-D-ribosyl)-5-amino-4-imidazolecarboxylate (R07405, EC 5.4.99.18). Catalysed by 5-(carboxyamino)imidazole ribonucleotide mutase: purE (SG35_000100).
* 1-(5-Phospho-D-ribosyl)-5-amino-4-imidazolecarboxylate <=> 1-(5'-Phosphoribosyl)-5-amino-4-(N-succinocarboxamide)-imidazole. ATP + 1-(5-Phospho-D-ribosyl)-5-amino-4-imidazolecarboxylate + L-Aspartate <=> ADP + Orthophosphate + 1-(5'-Phosphoribosyl)-5-amino-4-(N-succinocarboxamide)-imidazole (R04591, EC 6.3.2.6). Catalysed by phosphoribosylaminoimidazole-succinocarboxamide synthase: SG35_015620.
* 1-(5'-Phosphoribosyl)-5-amino-4-(N-succinocarboxamide)-imidazole <=> 1-(5'-Phosphoribosyl)-5-amino-4-imidazolecarboxamide. 1-(5'-Phosphoribosyl)-5-amino-4-(N-succinocarboxamide)-imidazole <=> Fumarate + 1-(5'-Phosphoribosyl)-5-amino-4-imidazolecarboxamide (R04559, EC 4.3.2.2). Catalysed by adenylosuccinate lyase: purB (SG35_014925).
* 1-(5'-Phosphoribosyl)-5-amino-4-imidazolecarboxamide <=> 1-(5'-Phosphoribosyl)-5-formamido-4-imidazolecarboxamide. 10-Formyltetrahydrofolate + 1-(5'-Phosphoribosyl)-5-amino-4-imidazolecarboxamide <=> Tetrahydrofolate + 1-(5'-Phosphoribosyl)-5-formamido-4-imidazolecarboxamide (R04560, EC 2.1.2.3). Catalysed by phosphoribosylaminoimidazolecarboxamide formyltransferase / IMP cyclohydrolase: purH.
* (2S,3S)-3-Hydroxy-2-methylbutanoyl-CoA <=> 2-Methylacetoacetyl-CoA. (2S,3S)-3-Hydroxy-2-methylbutanoyl-CoA + NAD+ <=> 2-Methylacetoacetyl-CoA + NADH + H+ (R04203, EC 1.1.1.35). Catalysed by 3-hydroxyacyl-CoA dehydrogenase / enoyl-CoA hydratase / 3-hydroxybutyryl-CoA epimerase: fadJ, SG35_009110; 3-hydroxyacyl-CoA dehydrogenase / enoyl-CoA hydratase / 3-hydroxybutyryl-CoA epimerase / enoyl-CoA isomerase: fadB.
* (2S,3S)-3-Hydroxy-2-methylbutanoyl-CoA <=> 2-Methylbut-2-enoyl-CoA. (2S,3S)-3-Hydroxy-2-methylbutanoyl-CoA <=> 2-Methylbut-2-enoyl-CoA + H2O (R04204, EC 4.2.1.17). Catalysed by 3-hydroxyacyl-CoA dehydrogenase / enoyl-CoA hydratase / 3-hydroxybutyryl-CoA epimerase: fadJ, SG35_009110; 3-hydroxyacyl-CoA dehydrogenase / enoyl-CoA hydratase / 3-hydroxybutyryl-CoA epimerase / enoyl-CoA isomerase: fadB.
* 2-Octaprenyl-6-methoxy-1,4-benzoquinone <=> 2-Octaprenyl-3-methyl-6-methoxy-1,4-benzoquinone. 2-Octaprenyl-6-methoxy-1,4-benzoquinone + S-Adenosyl-L-methionine <=> 2-Octaprenyl-3-methyl-6-methoxy-1,4-benzoquinone + S-Adenosyl-L-homocysteine (R04990). Catalysed by demethylmenaquinone methyltransferase / 2-methoxy-6-polyprenyl-1,4-benzoquinol methylase: ubiE.
* 2-Octaprenyl-3-methyl-5-hydroxy-6-methoxy-1,4-benzoquinone <=> Ubiquinone-8. 2-Octaprenyl-3-methyl-5-hydroxy-6-methoxy-1,4-benzoquinone + S-Adenosyl-L-methionine <=> Ubiquinone-8 + S-Adenosyl-L-homocysteine (R05614, EC 2.1.1.64). Catalysed by 2-polyprenyl-6-hydroxyphenyl methylase / 3-demethylubiquinone-9 3-methyltransferase: ubiG.
* 3,5-Dihydroxy-phenylglycine <=> 3,5-Dihydroxyphenylglyoxylate. 3,5-Dihydroxy-phenylglycine + 2-Oxoglutarate <=> 3,5-Dihydroxyphenylglyoxylate + L-Glutamate (R06634, EC 2.6.1.103). Catalysed by (S)-3,5-dihydroxyphenylglycine transaminase: SG35_030615.
* Dihydro-heme d1 <=> Heme d1. Dihydro-heme d1 + Acceptor <=> Heme d1 + Reduced acceptor (R12698). Catalysed by dihydro-heme d1 dehydrogenase: SG35_013185.
* UDP-glucose <=> D-Glucose 1-phosphate. UTP + D-Glucose 1-phosphate <=> Diphosphate + UDP-glucose (R00289, EC 2.7.7.9). Catalysed by UTP--glucose-1-phosphate uridylyltransferase: galU (SG35_007920).
* D-Fructose <=> D-Fructose 6-phosphate. ATP + D-Fructose <=> ADP + D-Fructose 6-phosphate (R00760, EC 2.7.1.4). Catalysed by fructokinase: SG35_025550.
* Sucrose <=> D-Fructose. Sucrose + H2O <=> D-Fructose + D-Glucose (R00801, EC 3.2.1.20). Catalysed by alpha-glucosidase: SG35_006075, SG35_025450.
* (S)-3-Methyl-2-oxopentanoic acid + Enzyme N6-(lipoyl)lysine <=> [Dihydrolipoyllysine-residue (2-methylpropanoyl)transferase] S-(2-methylbutanoyl)dihydrolipoyllysine + CO2 (R04225, EC 1.2.4.4). Catalysed by 2-oxoisovalerate dehydrogenase E1 component subunit alpha: SG35_010345; 2-oxoisovalerate dehydrogenase E1 component subunit beta: SG35_010350; 2-oxoisovalerate dehydrogenase E1 component: SG35_025030.
* Enzyme N6-(dihydrolipoyl)lysine + NAD+ <=> Enzyme N6-(lipoyl)lysine + NADH + H+ (R07618, EC 1.8.1.4). Catalysed by dihydrolipoyl dehydrogenase: SG35_008515, lpdA.

[Other genes on the map]
* glpE (SG35_027540): thiosulfate sulfurtransferase GlpE [K02439; EC 2.8.1.1]
* plsX (SG35_016800): phosphate acyltransferase PlsX [K03621; EC 2.3.1.274]
* SG35_004510: CRTAC1 family protein [K21162]
* SG35_025290: L-tyrosine/L-tryptophan isonitrile synthase family protein [K22952; EC 4.1.99.24]
* SG35_010040: SCP2 sterol-binding domain-containing protein [K24843]

[Modules complete in this genome]
* Valine/isoleucine biosynthesis, pyruvate => valine / 2-oxobutanoate => isoleucine (M00019)
* Cysteine biosynthesis, serine => cysteine (M00021)
* Shikimate pathway, phosphoenolpyruvate + erythrose-4P => chorismate (M00022)
* Tryptophan biosynthesis, chorismate => tryptophan (M00023)
* Riboflavin biosynthesis, plants and bacteria, GTP => riboflavin/FMN/FAD (M00125)
* Histidine biosynthesis, PRPP => histidine (M00026)
* Glyoxylate cycle (M00012)
* Ubiquinone biosynthesis, prokaryotes, chorismate (+ polyprenyl-PP) => ubiquinol (M00117)
* Threonine biosynthesis, aspartate => homoserine => threonine (M00018)
* Heme biosynthesis, plants and bacteria, glutamate => heme (M00121)
* Leucine biosynthesis, 2-oxoisovalerate => 2-oxoisocaproate (M00432)
* Siroheme biosynthesis, glutamyl-tRNA => siroheme (M00846)
* Ubiquinone biosynthesis, O2-independent, prokaryotes, chorismate (+ polyprenyl-PP) => ubiquinol (M00989)

[Related pathways]
* Glycolysis / Gluconeogenesis; Citrate cycle (TCA cycle); Pentose phosphate pathway; Ascorbate and aldarate metabolism; Ubiquinone and other terpenoid-quinone biosynthesis; Arginine biosynthesis; Purine metabolism; Alanine, aspartate and glutamate metabolism; Glycine, serine and threonine metabolism; Monobactam biosynthesis; Cysteine and methionine metabolism; Valine, leucine and isoleucine degradation; Valine, leucine and isoleucine biosynthesis; Lysine biosynthesis; Carbapenem biosynthesis; Histidine metabolism; Tryptophan metabolism; Phenylalanine, tyrosine and tryptophan biosynthesis; Novobiocin biosynthesis; Phosphonate and phosphinate metabolism; Cyanoamino acid metabolism; Starch and sucrose metabolism; Streptomycin biosynthesis; Polyketide sugar unit biosynthesis; Acarbose and validamycin biosynthesis; Glycerophospholipid metabolism; alpha-Linolenic acid metabolism; Glyoxylate and dicarboxylate metabolism; Butanoate metabolism; Riboflavin metabolism; Pantothenate and CoA biosynthesis; Porphyrin metabolism; Terpenoid backbone biosynthesis; Biosynthesis of various other secondary metabolites; Biosynthesis of various antibiotics; Biosynthesis of various plant secondary metabolites; Biosynthesis of vancomycin group antibiotics
